Cardiolipin Biosynthesis CL(8:0/13:0/i-15:0/16:0) (SMP0227788)

Organism: Homo sapiens
Category: Metabolite Pathway / Metabolic

Summary:
Cardiolipin (CL) is an important component of the inner mitochondrial membrane where it constitutes about 20% of the total lipid composition. It is essential for the optimal function of numerous enzymes that are involved in mitochondrial energy metabolism (Wikipedia). Cardiolipin biosynthesis occurs mainly in the mitochondria, but there also exists an alternative synthesis route for CDP-diacylglycerol that takes place in the endoplasmic reticulum. This second route may supplement this pathway. All membrane-localized enzymes are coloured dark green in the image. First, dihydroxyacetone phosphate (or glycerone phosphate) from glycolysis is used by the cytosolic enzyme glycerol-3-phosphate dehydrogenase [NAD(+)] to synthesize sn-glycerol 3-phosphate. Second, the mitochondrial outer membrane enzyme glycerol-3-phosphate acyltransferase esterifies an acyl-group to the sn-1 position of sn-glycerol 3-phosphate to form 1-acyl-sn-glycerol 3-phosphate (lysophosphatidic acid or LPA). Third, the enzyme 1-acyl-sn-glycerol-3-phosphate acyltransferase converts LPA into phosphatidic acid (PA or 1,2-diacyl-sn-glycerol 3-phosphate) by esterifying an acyl-group to the sn-2 position of the glycerol backbone. PA is then transferred to the inner mitochondrial membrane to continue cardiolipin synthesis. Fourth, magnesium-dependent phosphatidate cytidylyltransferase catalyzes the conversion of PA into CDP-diacylglycerol. Fifth, CDP-diacylglycerol--glycerol-3-phosphate 3-phosphatidyltransferase synthesizes phosphatidylglycerophosphate (PGP). Sixth, phosphatidylglycerophosphatase and protein-tyrosine phosphatase dephosphorylates PGP to form phosphatidylglycerol (PG). Last, cardiolipin synthase catalyzes the synthesis of cardiolipin by transferring a phosphatidyl group from a second CDP-diacylglycerol to PG. It requires a divalent metal cation cofactor.

Reactions among these elements:
1. Dihydroxyacetone phosphate + NADH => Glycerol 3-phosphate + NAD; catalysed by Glycerol-3-phosphate dehydrogenase [NAD(+)], cytoplasmic (GPD1)
2. Octanoyl-CoA + Glycerol 3-phosphate => Coenzyme A + LysoPA(8:0/0:0); catalysed by Glycerol-3-phosphate acyltransferase (GPAM)
3. LysoPA(8:0/0:0) + Tridecanoyl-CoA => Coenzyme A + PA(8:0/13:0); catalysed by 1-Acyl-sn-glycerol-3-phosphate acyltransferase epsilon

Proteins:
Glycerol-3-phosphate dehydrogenase [NAD(+)], cytoplasmic (GPD1, P21695); 1-Acyl-sn-glycerol-3-phosphate acyltransferase epsilon (AGPAT5, Q9NUQ2); Phosphatidate cytidylyltransferase 2 (CDS2, O95674); CDP-diacylglycerol--glycerol-3-phosphate 3-phosphatidyltransferase, mitochondrial (PGS1, Q32NB8); Phosphatidylglycerophosphatase and protein-tyrosine phosphatase 1 (PTPMT1, Q8WUK0); Cardiolipin synthase (CRLS1, Q9UJA2); Glycerol-3-phosphate acyltransferase

Genes in the diagram:
GPAM

Metabolites:
Coenzyme A; Cytidine monophosphate; Cytidine triphosphate; Dihydroxyacetone phosphate; Glycerol 3-phosphate; Hydrogen Ion; LysoPA(8:0/0:0); NAD; NADH; Octanoyl-CoA; PA(8:0/13:0); PG(16:0/16:0); Phosphate; Pyrophosphate; Tridecanoyl-CoA; Water

References:
PMID 16678169, PMID 21173190, PMID 22409430, PMID 18238778, PMID 16460752, PMID 24549054, PMID 7772607, PMID 14702039, PMID 17974005